Pediococcus pentosaceus ATCC 25745 (saranicolesousa/Project): Terpenoid backbone biosynthesis
Organism: Pediococcus pentosaceus ATCC 25745
3 reactions and 1 gene.
The model file names no subsystems; reactions are grouped by the subsystem or pathway that their identifiers have in BiGG, VMH, KEGG or MetaCyc, so a group may be only a fragment of its pathway.

1. geranylgeranyltranstransferase (GGTT), EC 2.5.1.81
   Isopentenyl diphosphate + 2-trans,6-trans,10-trans-geranylgeranyl diphosphate(3-) -> Diphosphate + all-trans-Pentaprenyl diphosphate  (cytoplasm)
   Genes: g.647.peg.1683

2. trans-pentaprenyltranstransferase (PPTT), EC 2.5.1.90
   Isopentenyl diphosphate + all-trans-Pentaprenyl diphosphate -> Diphosphate + all-trans-Hexaprenyl diphosphate  (cytoplasm)
   Genes: g.647.peg.1683

3. all-trans-Heptaprenyltransferase (HETT), EC 2.5.1.90
   Isopentenyl diphosphate + all-trans-Heptaprenyl diphosphate -> Diphosphate + all-trans-Octaprenyl diphosphate  (cytoplasm)
   Genes: g.647.peg.1683